Gut microbiome atlas model msp_0674: Inositol phosphate metabolism
Organism: [Eubacterium] sp. 2789STDY5834909 (metagenomic species pangenome msp_0674)
3 reactions.
The model file names no subsystems; reactions are grouped by the subsystem or pathway that their identifiers have in BiGG, VMH, KEGG or MetaCyc, so a group may be only a fragment of its pathway.

- H2O + Inositol 1-phosphate => Phosphate + H+ + L-Inositol in the cytosol. myo-Inositol 1-phosphate phosphahydrolase (EC 3.1.3.25), no gene assigned.
- H2O + Inositol 4-phosphate => Phosphate + H+ + L-Inositol in the cytosol. myo-Inositol 4-phosphate phosphahydrolase (EC 3.1.3.25), no gene assigned.
- 2-Inosose => H2O + DKDI in the cytosol. 2,4,6/3,5-Pentahydroxycyclohexanone hydro-lyase (EC 4.2.1.44), no gene assigned.